One subsystem of halo_metacycmodel_50 (Halo-GEM), a genome-scale metabolic model of an organism that the file does not name: 3 reactions and 4 genes.

reaction | equation | compartment | EC | gene rule | PMID
glucose-1-phosphate thymidylyltransferase;dTDP-glucose pyrophosphorylase | alpha-D-glucopyranose 1-phosphate + H+ + dTTP => dTDP-alpha-D-glucose + diphosphate | system | 2.7.7.24 | g0572 | -
dTDP-glucose 4,6-dehydratase;dTDP-D-glucose 4,6-dehydratase;dTDP-glucose-4,6-dehydratase | dTDP-alpha-D-glucose => dTDP-4-dehydro-6-deoxy-alpha-D-glucopyranose + H2O | system | 4.2.1.46 | g0574 | -
dTDP-4-dehydro-6-deoxy-alpha-D-glucose 3,5-epimerase;dTDP-4-dehydrorhamnose 3,5-epimerase;dTDP-4-keto-6-deoxyglucose 3,5-epimerase;dTDP-4-dehydro-6-deoxy-glucose-3,5-epimerase;dTDP-alpha-L-rhamnose synthase | dTDP-4-dehydro-6-deoxy-alpha-D-glucopyranose => dTDP-4-dehydro-beta-L-rhamnose | system | 5.1.3.13 | g0571 or g1350 | -

Subsystem: dTDP-L-daunosamine biosynthesis